Valine, leucine and isoleucine biosynthesis in Aerococcus urinaehominis
Subsystem of 128944.3 (emmamglass/ProbioticsAndWomensHealth), a genome-scale metabolic model of Aerococcus urinaehominis. It holds 16 reactions and 9 genes.
The model file names no subsystems; reactions are grouped by the subsystem or pathway that their identifiers have in BiGG, VMH, KEGG or MetaCyc, so a group may be only a fragment of its pathway.
Gene identifiers with a prefix, such as jeh:EJN90_02910, appear to be sequence matches in KEGG and can belong to other species.

1. Isopropylmalate Isomerase, EC 4.2.1.33
   3-Isopropylmalate <=> 2-Isopropylmaleate + H2O  (cytosol)
   Genes: jeh:EJN90_02910 or auh:AWM75_01655 or auh:AWM75_01650

2. Isopropylmalate Isomerase, EC 4.2.1.33
   2-Isopropylmalate <=> H2O + 2-Isopropylmaleate  (cytosol)
   Genes: jeh:EJN90_02910 or auh:AWM75_01655 or auh:AWM75_01650

3. (R)-2-Methylmalate Hydro-Lyase, EC 4.2.1.35
   D-Citramalate <=> H2O + Citraconate  (cytosol)
   Genes: jeh:EJN90_02910 or auh:AWM75_01655 or auh:AWM75_01650

4. 2-methylmaleate hydratase
   Citraconate + H2O <=> D-erythro-3-Methylmalate  (cytosol)
   Genes: jeh:EJN90_02910 or auh:AWM75_01655 or auh:AWM75_01650

5. (2R,3S)-3-methylmalate:NAD+ oxidoreductase, EC 1.1.1.85
   NAD + D-erythro-3-Methylmalate => NADH + CO2 + 2-Oxobutyrate  (cytosol)
   Genes: auh:AWM75_01665

6. Acetolactate Synthase, EC 2.2.1.6
   Pyruvate + H+ + 2-Oxobutyrate <=> CO2 + 2-Aceto-2-hydroxybutanoate  (cytosol)
   Genes: auh:AWM75_02975 or auh:AWM75_02970

7. (S)-2-Aceto-2-hydroxybutanoate:NADP+ oxidoreductase (isomerizing), EC 1.1.1.86, 5.4.99.3
   2-Aceto-2-hydroxybutanoate <=> (R)-3-Hydroxy-3-methyl-2-oxopentanoate  (cytosol)
   Genes: auh:AWM75_02965

8. (R)-2,3-Dihydroxy-3-methylpentanoate:NADP+ oxidoreductase, EC 1.1.1.86
   NADP + 2,3-Dihydroxy-3-methylvalerate <=> NADPH + H+ + (R)-3-Hydroxy-3-methyl-2-oxopentanoate  (cytosol)
   Genes: auh:AWM75_02965

9. Dihydroxy-Acid Dehydratase, EC 4.2.1.9
   2,3-Dihydroxy-3-methylvalerate => H2O + 3MOP  (cytosol)
   Genes: auh:AWM75_04505

10. (R)-2,3-Dihydroxy-3-methylbutanoate:NADP+ oxidoreductase, EC 1.1.1.86
   NADP + 2,3-Dihydroxy-isovalerate <=> NADPH + H+ + 2-Oxo-3-hydroxyisovalerate  (cytosol)
   Genes: auh:AWM75_02965

11. (S)-2-Acetolactate methylmutase, EC 1.1.1.86, 5.4.99.3
   (2S)-2-hydroxy-2-methyl-3-oxobutanoate <=> 2-Oxo-3-hydroxyisovalerate  (cytosol)
   Genes: auh:AWM75_02965

12. (S)-2-acetolactate pyruvate-lyase (carboxylating), EC 2.2.1.6, 4.1.3.18
   2 Pyruvate + H+ => CO2 + (2S)-2-hydroxy-2-methyl-3-oxobutanoate  (cytosol)
   Genes: auh:AWM75_02975 or auh:AWM75_02970

13. (R)-2,3-Dihydroxy-3-methylbutanoate:NADP+ oxidoreductase (isomerizing), EC 1.1.1.86
   (2S)-2-hydroxy-2-methyl-3-oxobutanoate + NADPH + H+ <=> NADP + (2R)-2,3-dihydroxy-3-methylbutanoate  (cytosol)
   Genes: auh:AWM75_02965

14. (R)-2,3-Dihydroxy-3-methylbutanoate hydro-lyase, EC 4.2.1.9
   (2R)-2,3-dihydroxy-3-methylbutanoate => H2O + 3-Methyl-2-oxobutanoate  (cytosol)
   Genes: auh:AWM75_04505

15. 2-Isopropylmalate Synthase, EC 2.3.3.13, 4.1.3.12
   3-Methyl-2-oxobutanoate + H2O + Acetyl-CoA => CoA + H+ + 2-Isopropylmalate  (cytosol)
   Genes: auh:AWM75_01670

16. (2R,3S)-3-isopropylmalate:NAD+ oxidoreductase, EC 1.1.1.85
   NAD + 3-Isopropylmalate <=> 2-isopropyl-3-oxosuccinate + NADH + H+  (cytosol)
   Genes: auh:AWM75_01665